Pathway: Alanine, aspartate and glutamate metabolism - Pseudomonas fluorescens A506
KEGG pathway pfc00250
Organism: Pseudomonas fluorescens A506 (Prokaryotes > Bacteria > other Gammaproteobacteria > Pseudomonas)
Derived from the reference map by orthology, which does not show that the pathway is active here.
Class: Metabolism > Amino acid metabolism

GABA (gamma-Aminobutyrate) shunt (module M00027, partly present):
(1) L-Glutamate => 4-Aminobutanoate. Reaction R00261. No gene is listed for this step.
(2) 4-Aminobutanoate <=> Succinate semialdehyde. 4-Aminobutanoate + 2-Oxoglutarate <=> Succinate semialdehyde + L-Glutamate (R01648, EC 2.6.1.19). Catalysed by 4-aminobutyrate aminotransferase / (S)-3-amino-2-methylpropionate transaminase / 5-aminovalerate transaminase: PflA506_1096; 5-aminovalerate/4-aminobutyrate aminotransferase: gabT (PflA506_0192).
(3) Succinate semialdehyde => Succinate. Succinate semialdehyde + NAD+ + H2O <=> Succinate + NADH + H+ (R00713, EC 1.2.1.16, 1.2.1.24). Catalysed by succinate-semialdehyde dehydrogenase / glutarate-semialdehyde dehydrogenase: gabD (PflA506_0191); succinate-semialdehyde dehydrogenase: yneI (PflA506_3525). Alternatively: Succinate semialdehyde + NADP+ + H2O <=> Succinate + NADPH + H+ (R00714, EC 1.2.1.16, 1.2.1.79). Catalysed by succinate-semialdehyde dehydrogenase / glutarate-semialdehyde dehydrogenase: gabD; succinate-semialdehyde dehydrogenase: yneI.

Further reactions:
* L-Glutamate <=> Ammonia + 2-Oxoglutarate. L-Glutamate + NAD+ + H2O <=> 2-Oxoglutarate + Ammonia + NADH + H+ (R00243, EC 1.4.1.2). Catalysed by glutamate dehydrogenase: PflA506_2523.
* L-Glutamate <=> Ammonia + 2-Oxoglutarate. L-Glutamate + NADP+ + H2O <=> 2-Oxoglutarate + Ammonia + NADPH + H+ (R00248, EC 1.4.1.13, 1.4.1.4). Catalysed by glutamate dehydrogenase (NADP+): gdhA (PflA506_4615); glutamate synthase (NADPH) large chain: gltB (PflA506_0406); glutamate synthase (NADPH) small chain: gltD (PflA506_0407).
* L-Glutamine + 2-Oxoglutarate => L-Glutamate. 2 L-Glutamate + NADP+ <=> L-Glutamine + 2-Oxoglutarate + NADPH + H+ (R00114, EC 1.4.1.13). Catalysed by glutamate synthase (NADPH) large chain: gltB; glutamate synthase (NADPH) small chain: gltD.
* L-Glutamate => L-Glutamine. ATP + L-Glutamate + Ammonia <=> ADP + Orthophosphate + L-Glutamine (R00253, EC 6.3.1.2). Catalysed by glutamine synthetase: glnA (PflA506_0332), glnA (PflA506_1530), glnA (PflA506_2131), PflA506_2319, PflA506_5140, puuA (PflA506_5143).
* L-Glutamine => Ammonia + L-Glutamate. L-Glutamine + H2O <=> L-Glutamate + Ammonia (R00256, EC 3.5.1.2, 3.5.1.38, 6.3.5.5). Catalysed by glutaminase: glsA (PflA506_3055); carbamoyl-phosphate synthase large subunit: carB (PflA506_4560); carbamoyl-phosphate synthase small subunit: carA (PflA506_4561); glutamin-(asparagin-)ase: ansB (PflA506_3470).
* L-Glutamine => Carbamoyl phosphate. 2 ATP + L-Glutamine + HCO3- + H2O <=> 2 ADP + Orthophosphate + L-Glutamate + Carbamoyl phosphate (R00575, EC 6.3.5.5). Catalysed by carbamoyl-phosphate synthase large subunit: carB; carbamoyl-phosphate synthase small subunit: carA.
* 2-Oxoglutaramate => 2-Oxoglutarate. 2-Oxoglutaramate + H2O <=> 2-Oxoglutarate + Ammonia (R00269, EC 3.5.1.3). Catalysed by omega-amidase: PflA506_4358.
* L-Glutamine => D-Glucosamine 6-phosphate. L-Glutamine + D-Fructose 6-phosphate <=> L-Glutamate + D-Glucosamine 6-phosphate (R00768, EC 2.6.1.16). Catalysed by glutamine---fructose-6-phosphate transaminase (isomerizing): PflA506_4336, glmS (PflA506_5415).
* L-Glutamine => 5-Phosphoribosylamine. 5-Phosphoribosylamine + Diphosphate + L-Glutamate <=> L-Glutamine + 5-Phospho-alpha-D-ribose 1-diphosphate + H2O (R01072, EC 2.4.2.14). Catalysed by amidophosphoribosyltransferase: purF (PflA506_3496).
* (S)-1-Pyrroline-5-carboxylate <=> L-Glutamate. (S)-1-Pyrroline-5-carboxylate + NAD+ + 2 H2O <=> L-Glutamate + NADH + H+ (R00707, EC 1.2.1.88). Catalysed by RHH-type transcriptional regulator, proline utilization regulon repressor / proline dehydrogenase / delta 1-pyrroline-5-carboxylate dehydrogenase: putA (PflA506_0443).
* (S)-1-Pyrroline-5-carboxylate <=> L-Glutamate. (S)-1-Pyrroline-5-carboxylate + NADP+ + 2 H2O <=> L-Glutamate + NADPH + H+ (R00708, EC 1.2.1.88). Catalysed by RHH-type transcriptional regulator, proline utilization regulon repressor / proline dehydrogenase / delta 1-pyrroline-5-carboxylate dehydrogenase: putA.
* L-Alanine <=> Pyruvate. L-Alanine + 2-Oxoglutarate <=> Pyruvate + L-Glutamate (R00258, EC 2.6.1.2). Catalysed by alanine-synthesizing transaminase: PflA506_1777.
* 2-Oxosuccinamate => Oxaloacetate. 2-Oxosuccinamate + H2O <=> Oxaloacetate + Ammonia (R00348, EC 3.5.1.3). Catalysed by omega-amidase: PflA506_4358.
* L-Aspartate <=> Oxaloacetate. L-Aspartate + 2-Oxoglutarate <=> Oxaloacetate + L-Glutamate (R00355, EC 2.6.1.1). Catalysed by aspartate aminotransferase: PflA506_4619; aspartate aminotransferase: PflA506_3766.
* L-Aspartate => Oxaloacetate. L-Aspartate + H2O + Oxygen <=> Oxaloacetate + Ammonia + Hydrogen peroxide (R00357, EC 1.4.3.16). Catalysed by L-aspartate oxidase: nadB (PflA506_1398).
* L-Asparagine => L-Aspartate. L-Asparagine + H2O <=> L-Aspartate + Ammonia (R00485, EC 3.5.1.1, 3.5.1.38). Catalysed by L-asparaginase: PflA506_5357; glutamin-(asparagin-)ase: ansB.
* L-Aspartate => Fumarate. L-Aspartate <=> Fumarate + Ammonia (R00490, EC 4.3.1.1). Catalysed by aspartate ammonia-lyase: aspA (PflA506_5338).
* L-Aspartate <=> L-Asparagine. ATP + L-Aspartate + L-Glutamine + H2O <=> AMP + Diphosphate + L-Asparagine + L-Glutamate (R00578, EC 6.3.5.4). Catalysed by asparagine synthase (glutamine-hydrolysing): asnB (PflA506_3631).
* L-Aspartate => N6-(1,2-Dicarboxyethyl)-AMP. GTP + IMP + L-Aspartate <=> GDP + Orthophosphate + N6-(1,2-Dicarboxyethyl)-AMP (R01135, EC 6.3.4.4). Catalysed by adenylosuccinate synthase: purA (PflA506_0511).
* N6-(1,2-Dicarboxyethyl)-AMP => Fumarate. N6-(1,2-Dicarboxyethyl)-AMP <=> Fumarate + AMP (R01083, EC 4.3.2.2). Catalysed by adenylosuccinate lyase: purB (PflA506_3195).
* L-Aspartate => N-Carbamoyl-L-aspartate. Carbamoyl phosphate + L-Aspartate <=> Orthophosphate + N-Carbamoyl-L-aspartate (R01397, EC 2.1.3.2). Catalysed by aspartate carbamoyltransferase catalytic subunit: pyrB (PflA506_5056).
* L-Aspartate => N-(L-Arginino)succinate. ATP + L-Citrulline + L-Aspartate <=> AMP + Diphosphate + N-(L-Arginino)succinate (R01954, EC 6.3.4.5). Catalysed by argininosuccinate synthase: argG (PflA506_1123).
* N-(L-Arginino)succinate => Fumarate. N-(L-Arginino)succinate <=> Fumarate + L-Arginine (R01086, EC 4.3.2.1). Catalysed by argininosuccinate lyase: argH_2 (PflA506_5221).
